SRR9274744.asm1 (Gibbons-Lab/2021_microbiome_course_data): Folate Metabolism
Organism: an organism or community that the file does not name
19 reactions and 21 genes.
The model file names no subsystems; reactions are grouped by the subsystem or pathway that their identifiers have in BiGG, VMH, KEGG or MetaCyc, so a group may be only a fragment of its pathway.

1. Alkaline phosphatase  Dihydroneopterin (AKP1), EC 3.1.3.1
   2-Amino-4-hydroxy-6-(erythro-1,2,3-trihydroxypropyl)dihydropteridine triphosphate + 3 H2O => Dihydroneopterin + 2 H+ + 3 Phosphate  (cytosol)
   Genes: k141_32_48

2. Folate reductase (FOLR2), EC 1.5.1.3
   Folate + NADPH + H+ => 7,8-Dihydrofolate + NADP+  (cytosol)
   Genes: k141_0_58

3. Formimidoyltransferase cyclodeaminase reversible (FTCD), EC 4.3.1.4
   5-Formiminotetrahydrofolate + 2 H+ => 5,10-Methenyltetrahydrofolate + Ammonium  (cytosol)
   Genes: k141_121_13 or k141_121_16

4. Methenyltetrahydrofolate cyclohydrolase (MTHFC), EC 1.5.1.15, 3.5.4.9
   H2O + 5,10-Methenyltetrahydrofolate <=> 10-Formyltetrahydrofolate + H+  (cytosol)
   Genes: k141_100_31 or k141_119_6 or k141_121_16

5. Formyltetrahydrofolate deformylase (FTHFD), EC 3.5.1.10
   10-Formyltetrahydrofolate + H2O => Formate + H+ + 5,6,7,8-Tetrahydrofolate  (cytosol)
   Genes: k141_78_10

6. Formate-tetrahydrofolate ligase (FTHFLi), EC 6.3.4.3
   ATP + Formate + 5,6,7,8-Tetrahydrofolate => 10-Formyltetrahydrofolate + ADP + Phosphate  (cytosol)
   Genes: k141_100_31 or k141_119_6

7. Glycine Cleavage System (GLYCL), EC 1.4.4.2, 1.8.1.4, 2.1.2.10
   Glycine + NAD+ + 5,6,7,8-Tetrahydrofolate => CO2 + 5,10-Methylenetetrahydrofolate + NADH + Ammonium  (cytosol)
   Genes: k141_50_29 or (k141_119_10 and k141_147_12 and k141_27_9 and k141_50_29)

8. Methylenetetrahydrofolate dehydrogenase (NADP) (MTHFD), EC 1.5.1.5
   5,10-Methylenetetrahydrofolate + NADP+ <=> 5,10-Methenyltetrahydrofolate + NADPH  (cytosol)
   Genes: k141_100_31 or k141_119_6

9. Methenyltetrahydrofolate cyclohydrolase (MTHFC_1), EC 1.5.1.15, 3.5.4.9
   H2O + 5,10-Methenyltetrahydrofolate => 10-Formyltetrahydrofolate + H+  (cytosol)
   Genes: k141_100_31

10. Tetrahydrofolate aminomethyltransferase (THFAT), EC 2.1.2.10
   H2O + 5,10-Methenyltetrahydrofolate => 5-Formyltetrahydrofolate + H+  (cytosol)
   Genes: k141_61_36

11. Aminomethyltransferase (FOMETRi), EC 2.1.2.10
   5-Formyltetrahydrofolate + H+ => H2O + 5,10-Methenyltetrahydrofolate  (cytosol)
   Genes: k141_27_9

12. 5 formethyltetrahydrofolate cyclo ligase (FTHFCL), EC 6.3.3.2
   5-Formyltetrahydrofolate + ATP => ADP + 5,10-Methenyltetrahydrofolate + Phosphate  (cytosol)
   Genes: k141_83_81

13. 5-Formyltetrahydrofolate (GLUFT), EC 2.1.2.5
   5-Formyltetrahydrofolate + L-Glutamate => N-Formyl-L-glutamate + 5,6,7,8-Tetrahydrofolate  (cytosol)
   Genes: k141_121_13

14. Methylenetetrahydrofolate dehydrogenase  NAD (MTHFD2i), EC 1.5.1.15
   5,10-Methylenetetrahydrofolate + NAD+ => 5,10-Methenyltetrahydrofolate + NADH  (cytosol)
   Genes: k141_100_31

15. 5,10-methylenetetrahydrofolate reductase (NADH) (MTHFR2), EC 1.5.1.20
   2 H+ + 5,10-Methylenetetrahydrofolate + NADH => 5-Methyltetrahydrofolate + NAD+  (cytosol)
   Genes: k141_133_2

16. 5 10 methylenetetrahydrofolatereductase  NADPH (MTHFR3), EC 1.5.1.20
   2 H+ + 5,10-Methylenetetrahydrofolate + NADPH => 5-Methyltetrahydrofolate + NADP+  (cytosol)
   Genes: k141_102_19 or k141_83_174

17. Glycolaldehyde dehydrogenase (GCALDD), EC 1.2.1.21
   Glycolaldehyde + H2O + NAD+ => Glycolate + 2 H+ + NADH  (cytosol)
   Genes: k141_133_38 or k141_14_30

18. 2-amino-4-hydroxy-6-hydroxymethyldihydropteridine diphosphokinase (HPPK)
   2 Amino 4 hydroxy 6 hydroxymethyl 7 8 dihydropteridine + ATP => 2 Amino 4 hydroxy 6 hydroxymethyl 7 8 dihydropteridine diphosphate + AMP + H+  (cytosol)
   Genes: k141_147_72 or k141_68_52 or k141_68_7

19. Dihydropteroate synthase (FOLD3), EC 2.5.1.15
   2 Amino 4 hydroxy 6 hydroxymethyl 7 8 dihydropteridine diphosphate + 4-Aminobenzoate => Dihydropteroate + Diphosphate  (cytosol)
   Genes: k141_68_52